# Metabolic pathways - Kineothrix sedimenti (part 3 of 3)
KEGG pathway ksi01100
Organism: Kineothrix sedimenti (Prokaryotes > Bacteria > Clostridia > Kineothrix)
Genes are placed on KEGG's reference pathway by orthology. The organism may not use every step.
Only part of this genome's gene assignments is listed here.

[Further reactions]
- Glycerone phosphate <=> Methylglyoxal. Glycerone phosphate <=> Methylglyoxal + Orthophosphate (R01016, EC 4.2.3.3). Catalysed by methylglyoxal synthase: mgsA (V6984_11925).
- GTP <=> Guanosine 3'-diphosphate 5'-triphosphate. ATP + GTP <=> AMP + Guanosine 3'-diphosphate 5'-triphosphate (R00429, EC 2.7.6.5). Catalysed by GTP diphosphokinase / guanosine-3',5'-bis(diphosphate) 3'-diphosphatase: V6984_14595.
- Guanosine 3',5'-bis(diphosphate) <=> GDP. Guanosine 3',5'-bis(diphosphate) + H2O <=> GDP + Diphosphate (R00336, EC 3.1.7.2). Catalysed by GTP diphosphokinase / guanosine-3',5'-bis(diphosphate) 3'-diphosphatase: V6984_14595.
- GDP <=> GTP. GTP + Pyruvate <=> GDP + Phosphoenolpyruvate (R00430, EC 2.7.1.40). Catalysed by pyruvate kinase: pyk.
- Guanine <=> GMP. GMP + Diphosphate <=> Guanine + 5-Phospho-alpha-D-ribose 1-diphosphate (R01229, EC 2.4.2.8). Catalysed by hypoxanthine phosphoribosyltransferase: hpt (V6984_21015).
- Xanthine <=> Xanthosine 5'-phosphate. Xanthosine 5'-phosphate + Diphosphate <=> Xanthine + 5-Phospho-alpha-D-ribose 1-diphosphate (R02142, EC 2.4.2.8). Catalysed by hypoxanthine phosphoribosyltransferase: hpt.
- Xanthosine 5'-phosphate <=> Xanthosine. Xanthosine 5'-phosphate + H2O <=> Xanthosine + Orthophosphate (R02719, EC 3.1.3.5). Catalysed by 5'/3'-nucleotidase: surE.
- dGTP <=> Deoxyguanosine. dGTP + H2O <=> Deoxyguanosine + Triphosphate (R01856, EC 3.1.5.1). Catalysed by dGTPase: V6984_02280.
- Deoxyguanosine <=> dGMP. dGMP + H2O <=> Deoxyguanosine + Orthophosphate (R01968, EC 3.1.3.5). Catalysed by 5'/3'-nucleotidase: surE.
- GTP <=> dGTP. GTP + Formate <=> dGTP + CO2 + H2O (R11633, EC 1.1.98.6). Catalysed by ribonucleoside-triphosphate reductase (formate): V6984_07985.
- Tetrahydrofolate <=> 10-Formyltetrahydrofolate. L-Methionyl-tRNA + 10-Formyltetrahydrofolate <=> Tetrahydrofolate + N-Formylmethionyl-tRNA (R03940, EC 2.1.2.9). Catalysed by methionyl-tRNA formyltransferase: fmt (V6984_14465).
- Tetrahydrofolate <=> 5,10-Methenyltetrahydrofolate. 5'-Phosphoribosylglycinamide + 5,10-Methenyltetrahydrofolate + H2O <=> 5'-Phosphoribosyl-N-formylglycinamide + Tetrahydrofolate (R04326, EC 2.1.2.2). Catalysed by phosphoribosylglycinamide formyltransferase 1: purN.
- AMP <=> Adenine. AMP + Diphosphate <=> Adenine + 5-Phospho-alpha-D-ribose 1-diphosphate (R00190, EC 2.4.2.7). Catalysed by adenine phosphoribosyltransferase: V6984_14600.
- dATP <=> dADP. dATP + Pyruvate <=> dADP + Phosphoenolpyruvate (R01138, EC 2.7.1.40). Catalysed by pyruvate kinase: pyk.
- dAMP <=> Deoxyadenosine. dAMP + H2O <=> Deoxyadenosine + Orthophosphate (R02088, EC 3.1.3.5). Catalysed by 5'/3'-nucleotidase: surE.
- ATP <=> dATP. ATP + Formate <=> dATP + CO2 + H2O (R11634, EC 1.1.98.6). Catalysed by ribonucleoside-triphosphate reductase (formate): V6984_07985.
- 1-(5'-Phosphoribosyl)-5-amino-4-imidazolecarboxamide <=> 5-Amino-4-imidazolecarboxyamide. 1-(5'-Phosphoribosyl)-5-amino-4-imidazolecarboxamide + Diphosphate <=> 5-Amino-4-imidazolecarboxyamide + 5-Phospho-alpha-D-ribose 1-diphosphate (R04378, EC 2.4.2.7). Catalysed by adenine phosphoribosyltransferase: V6984_14600.
- IMP <=> Hypoxanthine. IMP + Diphosphate <=> Hypoxanthine + 5-Phospho-alpha-D-ribose 1-diphosphate (R01132, EC 2.4.2.8). Catalysed by hypoxanthine phosphoribosyltransferase: hpt.
- Dimethylallyl diphosphate <=> tRNA containing 6-isopentenyladenosine. Dimethylallyl diphosphate + tRNA adenine <=> Diphosphate + tRNA containing 6-isopentenyladenosine (R01122, EC 2.5.1.75). Catalysed by tRNA dimethylallyltransferase: miaA (V6984_11985).
- 3-Methyl-2-oxobutanoic acid <=> L-Valine. L-Valine + Pyruvate <=> 3-Methyl-2-oxobutanoic acid + L-Alanine (R01215, EC 2.6.1.66). Catalysed by alanine-synthesizing transaminase: V6984_20015.
- 2-Oxobutanoate <=> Propanoyl-CoA. 2-Oxobutanoate + CoA <=> Propanoyl-CoA + Formate (R06987, EC 2.3.1.54). Catalysed by formate C-acetyltransferase: pflB.
- D-Mannose <=> D-Mannose 6-phosphate. Protein N(pi)-phospho-L-histidine + D-Mannose <=> Protein histidine + D-Mannose 6-phosphate (R02630, EC 2.7.1.191). Catalysed by mannose PTS system EIIC component: V6984_17845.
- CMP <=> Cytidine. CMP + H2O <=> Cytidine + Orthophosphate (R00511, EC 3.1.3.5). Catalysed by 5'/3'-nucleotidase: surE.
- CDP <=> CMP. ATP + CMP <=> ADP + CDP (R00512, EC 2.7.4.25). Catalysed by CMP/dCMP kinase: cmk (V6984_13850).
- dUDP <=> dUMP. ATP + dUMP <=> ADP + dUDP (R02098, EC 2.7.4.9). Catalysed by dTMP kinase: tmk.
- dUMP <=> dCMP. dCMP + H2O <=> dUMP + Ammonia (R01663, EC 3.5.4.12). Catalysed by dCMP deaminase: V6984_01900.
- dUTP <=> UTP. UTP + Formate <=> dUTP + CO2 + H2O (R11635, EC 1.1.98.6). Catalysed by ribonucleoside-triphosphate reductase (formate): V6984_07985.
- CTP <=> dCTP. CTP + Formate <=> dCTP + CO2 + H2O (R11636, EC 1.1.98.6). Catalysed by ribonucleoside-triphosphate reductase (formate): V6984_07985.
- Glutaconyl-1-CoA <=> Crotonoyl-CoA. Glutaconyl-1-CoA <=> Crotonoyl-CoA + CO2 (R03028, EC 1.3.8.6, 7.2.4.5). Catalysed by carboxybiotin decarboxylase: V6984_18040.
- L-Serine <=> 5,10-Methylenetetrahydromethanopterin. L-Serine + 5,6,7,8-Tetrahydromethanopterin <=> 5,10-Methylenetetrahydromethanopterin + Glycine + H2O (R09099, EC 2.1.2.1). Catalysed by glycine hydroxymethyltransferase: glyA.
- D-Glycerate <=> 2-Hydroxy-3-oxopropanoate. D-Glycerate + NAD+ <=> 2-Hydroxy-3-oxopropanoate + NADH + H+ (R01745, EC 1.1.1.60). Catalysed by 2-hydroxy-3-oxopropionate reductase: garR (V6984_00090).
- D-Glycerate <=> 2-Hydroxy-3-oxopropanoate. D-Glycerate + NADP+ <=> 2-Hydroxy-3-oxopropanoate + NADPH + H+ (R01747, EC 1.1.1.60). Catalysed by 2-hydroxy-3-oxopropionate reductase: garR.
- Hydroxyproline <=> L-1-Pyrroline-3-hydroxy-5-carboxylate. Hydroxyproline + NAD+ <=> L-1-Pyrroline-3-hydroxy-5-carboxylate + NADH + H+ (R03291, EC 1.5.1.2). Catalysed by pyrroline-5-carboxylate reductase: proC.
- Hydroxyproline <=> L-1-Pyrroline-3-hydroxy-5-carboxylate. Hydroxyproline + NADP+ <=> L-1-Pyrroline-3-hydroxy-5-carboxylate + NADPH + H+ (R03293, EC 1.5.1.2). Catalysed by pyrroline-5-carboxylate reductase: proC.
- UMP <=> Uridine. UMP + H2O <=> Uridine + Orthophosphate (R00963, EC 3.1.3.5). Catalysed by 5'/3'-nucleotidase: surE.
- UMP <=> Uracil. UMP + Diphosphate <=> Uracil + 5-Phospho-alpha-D-ribose 1-diphosphate (R00966, EC 2.4.2.9). Catalysed by uracil phosphoribosyltransferase: upp (V6984_01895).
- Thiamin diphosphate <=> Thiamin monophosphate. Thiamin diphosphate + H2O <=> Thiamin monophosphate + Orthophosphate (R00615, EC 3.6.1.-). Catalysed by ribosome biogenesis GTPase / thiamine phosphate phosphatase: rsgA.
- UDP-N-acetylmuramoyl-L-alanyl-gamma-D-glutamyl-meso-2,6-diaminopimelate <=> UDP-N-acetylmuramoyl-L-alanyl-D-glutamyl-6-carboxy-L-lysyl-D-alanyl-D-alanine. ATP + UDP-N-acetylmuramoyl-L-alanyl-gamma-D-glutamyl-meso-2,6-diaminopimelate + D-Alanyl-D-alanine <=> ADP + Orthophosphate + UDP-N-acetylmuramoyl-L-alanyl-D-glutamyl-6-carboxy-L-lysyl-D-alanyl-D-alanine (R04617, EC 6.3.2.10). Catalysed by UDP-N-acetylmuramoyl-tripeptide--D-alanyl-D-alanine ligase: murF (V6984_02175).
- UDP-N-acetylmuramoyl-L-alanyl-D-glutamyl-6-carboxy-L-lysyl-D-alanyl-D-alanine <=> Undecaprenyl-diphospho-N-acetylmuramoyl-L-alanyl-D-glutamyl-meso-2,6-diaminopimeloyl-D-alanyl-D-alanine. UDP-N-acetylmuramoyl-L-alanyl-D-glutamyl-6-carboxy-L-lysyl-D-alanyl-D-alanine + di-trans,poly-cis-Undecaprenyl phosphate <=> UMP + Undecaprenyl-diphospho-N-acetylmuramoyl-L-alanyl-D-glutamyl-meso-2,6-diaminopimeloyl-D-alanyl-D-alanine (R05630, EC 2.7.8.13). Catalysed by phospho-N-acetylmuramoyl-pentapeptide-transferase: mraY (V6984_14400).
- Cellobiose <=> D-Glucose. Cellobiose + H2O <=> 2 D-Glucose (R00306, EC 3.2.1.21). Catalysed by beta-glucosidase: V6984_10405.
- Cellodextrin <=> Cellobiose. Cellodextrin + (n-2) H2O <=> (n-2) D-Glucose + Cellobiose (R02887, EC 3.2.1.21). Catalysed by beta-glucosidase: V6984_10405.
- beta-D-Glucoside <=> D-Glucose. beta-D-Glucoside + H2O <=> D-Glucose + ROH (R03527, EC 3.2.1.21). Catalysed by beta-glucosidase: V6984_10405.
- L-Xylulose <=> L-Xylulose 1-phosphate. ATP + L-Xylulose <=> ADP + L-Xylulose 1-phosphate (R01902, EC 2.7.1.5). Catalysed by rhamnulokinase: rhaB (V6984_04355).
- L-Xylulose 1-phosphate <=> Glycolaldehyde. L-Xylulose 1-phosphate <=> Glycerone phosphate + Glycolaldehyde (R01785, EC 4.1.2.19). Catalysed by rhamnulose-1-phosphate aldolase: rhaD (V6984_04365).
- L-Arabinose <=> L-Ribulose (R01761, EC 5.3.1.4). Catalysed by L-arabinose isomerase: araA (V6984_00865).
- 3-Hydroxyanthranilate <=> Cinnavalininate. 2 3-Hydroxyanthranilate + 4 Oxygen <=> Cinnavalininate + 2 Superoxide + 2 Hydrogen peroxide + 2 H+ (R02670, EC 1.11.1.6). Catalysed by catalase: V6984_13160.
- Nicotinate D-ribonucleotide <=> Nicotinate D-ribonucleoside. Nicotinate D-ribonucleotide + H2O <=> Nicotinate D-ribonucleoside + Orthophosphate (R03346, EC 3.1.3.5). Catalysed by 5'/3'-nucleotidase: surE.
- dGDP <=> dGTP. dGTP + Pyruvate <=> dGDP + Phosphoenolpyruvate (R01858, EC 2.7.1.40). Catalysed by pyruvate kinase: pyk.
- dGDP <=> dGMP. ATP + dGMP <=> ADP + dGDP (R02090, EC 2.7.4.8). Catalysed by guanylate kinase: gmk.
- dCDP <=> dCMP. ATP + dCMP <=> ADP + dCDP (R01665, EC 2.7.4.25). Catalysed by CMP/dCMP kinase: cmk.
- L-Alanine <=> D-Alanine (R00401, EC 5.1.1.1). Catalysed by alanine racemase: vanT (V6984_01375), alr (V6984_13595).
- Indole <=> L-Tryptophan. L-Serine + Indole <=> L-Tryptophan + H2O (R00674, EC 4.2.1.20). Catalysed by tryptophan synthase alpha chain: trpA.
- Pyridoxamine phosphate <=> Pyridoxamine. ATP + Pyridoxamine <=> ADP + Pyridoxamine phosphate (R02493, EC 2.7.1.35). Catalysed by pyridoxine kinase: V6984_05430.
- O-Phospho-L-serine <=> L-Cysteine. O-Phospho-L-serine + Hydrogen sulfide <=> L-Cysteine + Orthophosphate (R07274, EC 2.5.1.47). Catalysed by cysteine synthase: cysK.
- Thymidine <=> dTMP. dTMP + H2O <=> Thymidine + Orthophosphate (R01569, EC 3.1.3.5). Catalysed by 5'/3'-nucleotidase: surE.
- Maltose <=> D-Glucose. Amylose + n D-Glucose <=> n Maltose (R05196, EC 2.4.1.25). Catalysed by 4-alpha-glucanotransferase: malQ.
- Naringenin <=> Naringenin 7-O-beta-D-glucoside. Naringenin 7-O-beta-D-glucoside + H2O <=> Naringenin + beta-D-Glucose (R13081, EC 3.2.1.21). Catalysed by beta-glucosidase: V6984_10405.
- (S)-4-Hydroxymandelonitrile <=> Dhurrin. Dhurrin + H2O <=> (S)-4-Hydroxymandelonitrile + beta-D-Glucose (R10035, EC 3.2.1.21). Catalysed by beta-glucosidase: V6984_10405.
- 5-Oxoproline <=> L-Glutamate. ATP + 5-Oxoproline + 2 H2O <=> ADP + Orthophosphate + L-Glutamate (R00251, EC 3.5.2.9). Catalysed by 5-oxoprolinase (ATP-hydrolysing) subunit A: V6984_03550.
- Propanoate <=> Propanoyl phosphate. ATP + Propanoate <=> ADP + Propanoyl phosphate (R01353, EC 2.7.2.1). Catalysed by acetate kinase: V6984_12805.
- D-Tagatose 6-phosphate <=> D-Tagatose 1,6-bisphosphate. D-Tagatose 6-phosphate + ATP <=> D-Tagatose 1,6-bisphosphate + ADP (R03236, EC 2.7.1.11, 2.7.1.144). Catalysed by 6-phosphofructokinase 1: pfkA; tagatose 6-phosphate kinase: pfkB (V6984_14485).
- D-Tagatose 6-phosphate <=> D-Tagatose 1,6-bisphosphate. CTP + D-Tagatose 6-phosphate <=> CDP + D-Tagatose 1,6-bisphosphate (R03237, EC 2.7.1.11). Catalysed by 6-phosphofructokinase 1: pfkA.
- D-Tagatose 6-phosphate <=> D-Tagatose 1,6-bisphosphate. UTP + D-Tagatose 6-phosphate <=> UDP + D-Tagatose 1,6-bisphosphate (R03238, EC 2.7.1.11). Catalysed by 6-phosphofructokinase 1: pfkA.
- D-Tagatose 6-phosphate <=> D-Tagatose 1,6-bisphosphate. ITP + D-Tagatose 6-phosphate <=> IDP + D-Tagatose 1,6-bisphosphate (R03239, EC 2.7.1.11). Catalysed by 6-phosphofructokinase 1: pfkA.
- Glycerone <=> Glycerone phosphate. Phosphoenolpyruvate + Glycerone <=> Pyruvate + Glycerone phosphate (R01012, EC 2.7.1.121). Catalysed by phosphoenolpyruvate---glycerone phosphotransferase subunit DhaK: V6984_06595, V6984_21120.
- Putrescine <=> N-Acetylputrescine. Acetyl-CoA + Putrescine <=> CoA + N-Acetylputrescine (R01154, EC 2.3.1.57). Catalysed by diamine N-acetyltransferase: V6984_12405.
- N1-[(S)-3-amino-3-carboxypropyl]agmatine <=> N1-(3-Aminopropyl)agmatine. N1-[(S)-3-amino-3-carboxypropyl]agmatine <=> N1-(3-Aminopropyl)agmatine + CO2 (R13284, EC 4.1.1.127). Catalysed by carboxyaminopropylagmatine decarboxylase: nspC (V6984_19695).
- 3,4-Dihydroxymandelaldehyde <=> 3,4-Dihydroxyphenylethyleneglycol. 3,4-Dihydroxyphenylethyleneglycol + NAD+ <=> 3,4-Dihydroxymandelaldehyde + NADH + H+ (R04880, EC 1.1.1.1). Catalysed by acetaldehyde dehydrogenase / alcohol dehydrogenase: adhE.
- D-Galactose <=> D-Tagatose (R13545, EC 5.3.1.4). Catalysed by L-arabinose isomerase: araA.
- Raffinose <=> Sucrose. Raffinose + H2O <=> D-Galactose + Sucrose (R01103, EC 3.2.1.22). Catalysed by alpha-galactosidase: melA (V6984_07085); alpha-galactosidase: V6984_19390.
- Melibiose <=> D-Glucose. Melibiose + H2O <=> D-Galactose + D-Glucose (R01101, EC 3.2.1.22). Catalysed by alpha-galactosidase: melA; alpha-galactosidase: V6984_19390.
- D-Gal alpha 1->6D-Gal alpha 1->6D-Glucose <=> D-Galactose. D-Gal alpha 1->6D-Gal alpha 1->6D-Glucose + H2O <=> D-Galactose + Melibiose (R05549, EC 3.2.1.22). Catalysed by alpha-galactosidase: melA; alpha-galactosidase: V6984_19390.
- Raffinose <=> Stachyose. Stachyose + H2O <=> Raffinose + D-Galactose (R03634, EC 3.2.1.22). Catalysed by alpha-galactosidase: melA; alpha-galactosidase: V6984_19390.
- sn-Glycerol 3-phosphate <=> Glycerol. ATP + Glycerol <=> ADP + sn-Glycerol 3-phosphate (R00847, EC 2.7.1.30). Catalysed by glycerol kinase: glpK (V6984_04305), glpK (V6984_19395).
- N-Acetyl-D-glucosamine 6-phosphate <=> D-Glucosamine 6-phosphate. N-Acetyl-D-glucosamine 6-phosphate + H2O <=> D-Glucosamine 6-phosphate + Acetate (R02059, EC 3.5.1.25). Catalysed by N-acetylglucosamine-6-phosphate deacetylase: nagA (V6984_12925).
- N-Acetyl-D-glucosamine 6-phosphate <=> N-Acetylmuramic acid 6-phosphate. (R)-Lactate + N-Acetyl-D-glucosamine 6-phosphate <=> N-Acetylmuramic acid 6-phosphate + H2O (R08555, EC 4.2.1.126). Catalysed by N-acetylmuramic acid 6-phosphate etherase: murQ (V6984_21395).
- Lactosylceramide <=> Globotriaosylceramide. H2O + Globotriaosylceramide <=> D-Galactose + Lactosylceramide (R05961, EC 3.2.1.22). Catalysed by alpha-galactosidase: melA; alpha-galactosidase: V6984_19390.
- CDP-diacylglycerol <=> Phosphatidylglycerophosphate. CDP-diacylglycerol + sn-Glycerol 3-phosphate <=> CMP + Phosphatidylglycerophosphate (R01801, EC 2.7.8.5). Catalysed by CDP-diacylglycerol---glycerol-3-phosphate 3-phosphatidyltransferase: pgsA (V6984_10875).
- Cardiolipin <=> Phosphatidylglycerol. 2 Phosphatidylglycerol <=> Cardiolipin + Glycerol (R07390, EC 2.7.8.-). Catalysed by cardiolipin synthase A/B: cls (V6984_02250), cls (V6984_05450).
- D-Glucose 6-phosphate <=> D-Fructose 6-phosphate (R00771, EC 5.3.1.9). Catalysed by glucose-6-phosphate isomerase: V6984_21530.
- L-Fuculose 1-phosphate <=> Glycerone phosphate. L-Fuculose 1-phosphate <=> Glycerone phosphate + (S)-Lactaldehyde (R02262, EC 4.1.2.17). Catalysed by L-fuculose-phosphate aldolase: V6984_04970.
- L-Asparagine <=> L-Aspartate. ATP + L-Aspartate + Ammonia <=> AMP + Diphosphate + L-Asparagine (R00483, EC 6.3.1.1). Catalysed by aspartate--ammonia ligase: asnA (V6984_17425).
- L-Asparagine <=> L-Aspartate. ATP + L-Aspartate + L-Glutamine + H2O <=> AMP + Diphosphate + L-Asparagine + L-Glutamate (R00578, EC 6.3.5.4). Catalysed by asparagine synthase (glutamine-hydrolysing): asnB (V6984_03680), asnB (V6984_18700), asnB (V6984_18715).
- Ethanol <=> Acetaldehyde. Ethanol + NAD+ <=> Acetaldehyde + NADH + H+ (R00754, EC 1.1.1.1). Catalysed by acetaldehyde dehydrogenase / alcohol dehydrogenase: adhE.
- Butanal <=> Butanoyl-CoA. Butanal + CoA + NAD+ <=> Butanoyl-CoA + NADH + H+ (R01172, EC 1.2.1.10). Catalysed by acetaldehyde dehydrogenase / alcohol dehydrogenase: adhE.
- Butanoylphosphate <=> Butanoyl-CoA. Butanoyl-CoA + Orthophosphate <=> CoA + Butanoylphosphate (R01174, EC 2.3.1.19). Catalysed by phosphate butyryltransferase: ptb (V6984_04980).
- Deoxycytidine <=> dCMP. dCMP + H2O <=> Deoxycytidine + Orthophosphate (R01664, EC 3.1.3.5). Catalysed by 5'/3'-nucleotidase: surE.
- Butanoylphosphate <=> Butanoic acid. ATP + Butanoic acid <=> ADP + Butanoylphosphate (R01688, EC 2.7.2.7). Catalysed by butyrate kinase: buk (V6984_04975).
- O-Acetyl-L-homoserine <=> L-Homoserine. Acetyl-CoA + L-Homoserine <=> CoA + O-Acetyl-L-homoserine (R01776, EC 2.3.1.31). Catalysed by homoserine O-succinyltransferase/O-acetyltransferase: metA.
- Nicotinamide-beta-riboside <=> Nicotinamide D-ribonucleotide. Nicotinamide D-ribonucleotide + H2O <=> Nicotinamide-beta-riboside + Orthophosphate (R02323, EC 3.1.3.5). Catalysed by 5'/3'-nucleotidase: surE.
- Nicotinamide D-ribonucleotide <=> NAD+. ATP + Nicotinamide D-ribonucleotide <=> Diphosphate + NAD+ (R00137, EC 2.7.7.18). Catalysed by nicotinate-nucleotide adenylyltransferase: nadD.
- L-Rhamnulose <=> L-Rhamnulose 1-phosphate. ATP + L-Rhamnulose <=> ADP + L-Rhamnulose 1-phosphate (R03014, EC 2.7.1.5). Catalysed by rhamnulokinase: rhaB.
- L-Rhamnulose 1-phosphate <=> Glycerone phosphate. L-Rhamnulose 1-phosphate <=> Glycerone phosphate + (S)-Lactaldehyde (R02263, EC 4.1.2.19). Catalysed by rhamnulose-1-phosphate aldolase: rhaD.
- Deoxyuridine <=> dUMP. dUMP + H2O <=> Deoxyuridine + Orthophosphate (R02102, EC 3.1.3.5). Catalysed by 5'/3'-nucleotidase: surE.
- beta-D-Fructose 6-phosphate <=> alpha-D-Glucose 6-phosphate. alpha-D-Glucose 6-phosphate <=> beta-D-Fructose 6-phosphate (R02740, EC 5.3.1.9). Catalysed by glucose-6-phosphate isomerase: V6984_21530.
- 2-Deoxy-D-ribose 5-phosphate <=> D-Glyceraldehyde 3-phosphate. 2-Deoxy-D-ribose 5-phosphate <=> D-Glyceraldehyde 3-phosphate + Acetaldehyde (R01066, EC 4.1.2.4). Catalysed by deoxyribose-phosphate aldolase: deoC (V6984_13765).
- UDP-N-acetylmuramoyl-L-alanine <=> UDP-N-acetylmuramoyl-L-alanyl-D-glutamate. ATP + UDP-N-acetylmuramoyl-L-alanine + D-Glutamate <=> ADP + Orthophosphate + UDP-N-acetylmuramoyl-L-alanyl-D-glutamate (R02783, EC 6.3.2.9). Catalysed by UDP-N-acetylmuramoylalanine--D-glutamate ligase: murD (V6984_14395).
- UDP-N-acetylmuramoyl-L-alanyl-gamma-D-glutamyl-L-lysine <=> UDPMurNAc(oyl-L-Ala-D-gamma-Glu-L-Lys-D-Ala-D-Ala). ATP + UDP-N-acetylmuramoyl-L-alanyl-gamma-D-glutamyl-L-lysine + D-Alanyl-D-alanine <=> ADP + Orthophosphate + UDPMurNAc(oyl-L-Ala-D-gamma-Glu-L-Lys-D-Ala-D-Ala) (R04573, EC 6.3.2.10). Catalysed by UDP-N-acetylmuramoyl-tripeptide--D-alanyl-D-alanine ligase: murF.
- UDPMurNAc(oyl-L-Ala-D-gamma-Glu-L-Lys-D-Ala-D-Ala) <=> MurAc(oyl-L-Ala-D-gamma-Glu-L-Lys-D-Ala-D-Ala)-diphospho-undecaprenol. UDPMurNAc(oyl-L-Ala-D-gamma-Glu-L-Lys-D-Ala-D-Ala) + di-trans,poly-cis-Undecaprenyl phosphate <=> UMP + MurAc(oyl-L-Ala-D-gamma-Glu-L-Lys-D-Ala-D-Ala)-diphospho-undecaprenol (R05629, EC 2.7.8.13). Catalysed by phospho-N-acetylmuramoyl-pentapeptide-transferase: mraY.
- Reduced coenzyme F420 <=> Coenzyme F420. Coenzyme F420 + Hydrogen <=> Reduced coenzyme F420 (R03025, EC 1.12.98.1). Catalysed by coenzyme F420 hydrogenase subunit beta: V6984_18485.
- UDP-N-acetylmuramoyl-L-alanine <=> UDP-N-acetylmuramate. ATP + UDP-N-acetylmuramate + L-Alanine <=> ADP + Orthophosphate + UDP-N-acetylmuramoyl-L-alanine (R03193, EC 6.3.2.8). Catalysed by UDP-N-acetylmuramate--alanine ligase: murC (V6984_01965).
- 2',3'-Cyclic AMP <=> 3'-AMP. 2',3'-Cyclic AMP + H2O <=> 3'-AMP (R03537, EC 3.1.4.16). Catalysed by 2',3'-cyclic-nucleotide 2'-phosphodiesterase / 3'-nucleotidase: V6984_22255.
- 3'-AMP <=> Adenosine. 3'-AMP + H2O <=> Adenosine + Orthophosphate (R01562, EC 3.1.3.6). Catalysed by 2',3'-cyclic-nucleotide 2'-phosphodiesterase / 3'-nucleotidase: V6984_22255; 5'/3'-nucleotidase: surE.
- 2',3'-Cyclic UMP <=> 3'-UMP. 2',3'-Cyclic UMP + H2O <=> 3'-UMP (R03538, EC 3.1.4.16). Catalysed by 2',3'-cyclic-nucleotide 2'-phosphodiesterase / 3'-nucleotidase: V6984_22255.
- 3'-UMP <=> Uridine. 3'-UMP + H2O <=> Uridine + Orthophosphate (R01877, EC 3.1.3.6). Catalysed by 2',3'-cyclic-nucleotide 2'-phosphodiesterase / 3'-nucleotidase: V6984_22255; 5'/3'-nucleotidase: surE.
- D-Allose 6-phosphate <=> D-Allulose 6-phosphate (R09030, EC 5.3.1.6). Catalysed by ribose 5-phosphate isomerase B: rpiB.
- Glutaminyl-tRNA <=> L-Glutamyl-tRNA(Gln). Glutaminyl-tRNA + L-Glutamate + Orthophosphate + ADP <=> L-Glutamyl-tRNA(Gln) + L-Glutamine + ATP + H2O (R03905, EC 6.3.5.7). Catalysed by aspartyl-tRNA(Asn)/glutamyl-tRNA(Gln) amidotransferase subunit A: gatA (V6984_17900); aspartyl-tRNA(Asn)/glutamyl-tRNA(Gln) amidotransferase subunit B: gatB (V6984_17895); aspartyl-tRNA(Asn)/glutamyl-tRNA(Gln) amidotransferase subunit C: gatC (V6984_17905).
- 2',3'-Cyclic CMP <=> 3'-CMP. 2',3'-Cyclic CMP + H2O <=> 3'-CMP (R03929, EC 3.1.4.16). Catalysed by 2',3'-cyclic-nucleotide 2'-phosphodiesterase / 3'-nucleotidase: V6984_22255.
- 3'-CMP <=> Cytidine. 3'-CMP + H2O <=> Cytidine + Orthophosphate (R02370, EC 3.1.3.6). Catalysed by 2',3'-cyclic-nucleotide 2'-phosphodiesterase / 3'-nucleotidase: V6984_22255; 5'/3'-nucleotidase: surE.
- alpha-D-Galactosyl-(1->4)-beta-D-galactosyl-(1->4)-beta-D-glucosyl-(1<->1)-ceramide <=> Lactosylceramide. alpha-D-Galactosyl-(1->4)-beta-D-galactosyl-(1->4)-beta-D-glucosyl-(1<->1)-ceramide + H2O <=> D-Galactose + Lactosylceramide (R03618, EC 3.2.1.22). Catalysed by alpha-galactosidase: melA; alpha-galactosidase: V6984_19390.
- Selenohomocysteine <=> L-Selenomethionine. Selenohomocysteine + 5-Methyltetrahydropteroyltri-L-glutamate <=> L-Selenomethionine + Tetrahydropteroyltri-L-glutamate (R09365, EC 2.1.1.14). Catalysed by 5-methyltetrahydropteroyltriglutamate--homocysteine methyltransferase: metE.
- L-Selenomethionine <=> Selenomethionyl-tRNA(Met). ATP + L-Selenomethionine + tRNA(Met) <=> AMP + Diphosphate + Selenomethionyl-tRNA(Met) (R04773, EC 6.1.1.10). Catalysed by methionyl-tRNA synthetase: metG (V6984_01020).
- 2',3'-Cyclic GMP <=> Guanosine 3'-phosphate. 2',3'-Cyclic GMP + H2O <=> Guanosine 3'-phosphate (R05135, EC 3.1.4.16). Catalysed by 2',3'-cyclic-nucleotide 2'-phosphodiesterase / 3'-nucleotidase: V6984_22255.
- Guanosine 3'-phosphate <=> Guanosine. Guanosine 3'-phosphate + H2O <=> Guanosine + Orthophosphate (R02148, EC 3.1.3.6). Catalysed by 2',3'-cyclic-nucleotide 2'-phosphodiesterase / 3'-nucleotidase: V6984_22255; 5'/3'-nucleotidase: surE.
- trans-3-Chloroallyl aldehyde <=> trans-3-Chloro-2-propene-1-ol. trans-3-Chloro-2-propene-1-ol + NAD+ <=> trans-3-Chloroallyl aldehyde + NADH + H+ (R05233, EC 1.1.1.1). Catalysed by acetaldehyde dehydrogenase / alcohol dehydrogenase: adhE.
- cis-3-Chloroallyl aldehyde <=> cis-3-Chloro-2-propene-1-ol. cis-3-Chloro-2-propene-1-ol + NAD+ <=> cis-3-Chloroallyl aldehyde + NADH + H+ (R05234, EC 1.1.1.1). Catalysed by acetaldehyde dehydrogenase / alcohol dehydrogenase: adhE.
- Cobalt-precorrin 3 <=> Cobalt-precorrin 4. Cobalt-precorrin 3 + S-Adenosyl-L-methionine <=> Cobalt-precorrin 4 + S-Adenosyl-L-homocysteine (R05809, EC 2.1.1.131). Catalysed by precorrin-3B C17-methyltransferase / cobalt-factor III methyltransferase: cobJ.
- Linamarin <=> Acetone cyanohydrin. Linamarin + H2O <=> Acetone cyanohydrin + beta-D-Glucose (R10040, EC 3.2.1.21). Catalysed by beta-glucosidase: V6984_10405.
- Acyl-[acyl-carrier protein] <=> Acyl phosphate. Acyl-[acyl-carrier protein] + Orthophosphate <=> Acyl phosphate + Acyl-carrier protein (R12240, EC 2.3.1.274). Catalysed by phosphate acyltransferase: plsX (V6984_12790).
- Daidzin <=> Daidzein. Daidzin + H2O <=> Daidzein + beta-D-Glucose (R13051, EC 3.2.1.21). Catalysed by beta-glucosidase: V6984_10405.
- Acyl-[acyl-carrier protein] + Malonyl-[acyl-carrier protein] <=> 3-Oxoacyl-[acyl-carrier protein] + CO2 + Acyl-carrier protein (R02768, EC 2.3.1.179). Catalysed by 3-oxoacyl-[acyl-carrier-protein] synthase II: fabF.

[Other genes on the map]
- atpF (V6984_00150): F-type H+-transporting ATPase subunit b [K02109]
- atpF (V6984_02540): F-type H+-transporting ATPase subunit b [K02109]
- atpE (V6984_00145): F-type H+-transporting ATPase subunit c [K02110]
- atpE (V6984_02535): F-type H+-transporting ATPase subunit c [K02110]
- atpA (V6984_00160): F-type H+/Na+-transporting ATPase subunit alpha [K02111; EC 7.1.2.2, 7.2.2.1]
- atpA (V6984_02550): F-type H+/Na+-transporting ATPase subunit alpha [K02111; EC 7.1.2.2, 7.2.2.1]
- atpD (V6984_00170): F-type H+/Na+-transporting ATPase subunit beta [K02112; EC 7.1.2.2, 7.2.2.1]
- atpD (V6984_02560): F-type H+/Na+-transporting ATPase subunit beta [K02112; EC 7.1.2.2, 7.2.2.1]
- atpH (V6984_00155): F-type H+-transporting ATPase subunit delta [K02113]
- atpH (V6984_02545): F-type H+-transporting ATPase subunit delta [K02113]
- atpC (V6984_00175): F-type H+-transporting ATPase subunit epsilon [K02114]
- atpC (V6984_02565): F-type H+-transporting ATPase subunit epsilon [K02114]
- atpG (V6984_00165): F-type H+-transporting ATPase subunit gamma [K02115]
- atpG (V6984_02555): F-type H+-transporting ATPase subunit gamma [K02115]
- V6984_22050: D-alanyl-D-alanine carboxypeptidase family protein [K07258; EC 3.4.16.4]

[Modules complete in this genome]
- Lysine biosynthesis, DAP aminotransferase pathway, aspartate => lysine (M00527)
- Valine/isoleucine biosynthesis, pyruvate => valine / 2-oxobutanoate => isoleucine (M00019)
- Cysteine biosynthesis, serine => cysteine (M00021)
- Tryptophan biosynthesis, chorismate => tryptophan (M00023)
- Ornithine biosynthesis, glutamate => ornithine (M00028)
- Formaldehyde assimilation, ribulose monophosphate pathway (M00345)
- Citrate cycle, first carbon oxidation, oxaloacetate => 2-oxoglutarate (M00010)
- Glycolysis, core module involving three-carbon compounds (M00002)
- Gluconeogenesis, oxaloacetate => fructose-6P (M00003)
- Glycolysis (Embden-Meyerhof pathway), glucose => pyruvate (M00001)
- Proline biosynthesis, glutamate => proline (M00015)
- Cobalamin biosynthesis, cobyrinate a,c-diamide => cobalamin (M00122)
- Galactose degradation, Leloir pathway, galactose => alpha-D-glucose-1P (M00632)
- UDP-Gal biosynthesis, Gal => UDP-Gal (M00554)
- Isoleucine biosynthesis, threonine => 2-oxobutanoate => isoleucine (M00570)
- F-type ATPase, prokaryotes and chloroplasts (M00157)
- Phosphate acetyltransferase-acetate kinase pathway, acetyl-CoA => acetate (M00579)
- Leucine biosynthesis, 2-oxoisovalerate => 2-oxoisocaproate (M00432)
- Fatty acid biosynthesis, elongation (M00083)
- Pyruvate oxidation, pyruvate => acetyl-CoA (M00307)
- dTDP-L-Rha biosynthesis, Glc-1P => dTDP-L-Rha (M00793)
- Glycogen biosynthesis, glucose-1P => glycogen/starch (M00854)
- Thiamine salvage pathway, HMP/HET => TMP (M00899)
- UDP-GlcA/GalA biosynthesis, UDP-Glc => UDP-GlcA => UDP-GalA (M00999)
- UDP-Galf biosynthesis, UDP-Glc => UDP-Galf (M01004)
- GDP-D-Rha biosynthesis, GDP-Man => GDP-D-Rha (M01018)
